CoA synthesis in Enterococcus faecium 9730219 1
Subsystem of AGORA2 Enterococcus faecium 9730219 1, a genome-scale metabolic model of Enterococcus faecium 9730219 1, version 2.01. It holds 9 reactions and 10 genes.

- apoprotein + CoA → acyl carrier protein + H+ + adenosine 3,5-bismonophosphate(4-) in the cytosol. acyl-carrier protein synthase (EC 2.7.8.7), encoded by SG7_RS04105.
- 2-Dehydropantoate + H+ + NADPH → NADP+ + (R)-Pantoate in the cytosol. 2-dehydropantoate 2-reductase (EC 1.1.1.169), encoded by 1157429.3.1423.peg or 1157429.3.2007.peg.
- ATP + (R)-Pantothenate → D-4-Phosphopantothenate + ADP + H+ in the cytosol. Pantothenate Kinase (EC 2.7.1.33), encoded by 1157429.3.44_7.peg.
- D-4-Phosphopantothenate + ATP + L-cysteine → N-((R)-4-Phosphopantothenoyl)-L-cysteine + AMP + H+ + Diphosphate in the cytosol. Phosphopantothenate-Cysteine Ligase (EC 6.3.2.-, 6.3.2.5), encoded by SG7_RS09750 or SG7_RS09755.
- N-((R)-4-Phosphopantothenoyl)-L-cysteine + H+ → CO2 + Pantetheine 4-phosphate in the cytosol. Phosphopantothenoylcysteine Decarboxylase (EC 4.1.1.36), encoded by 1157429.3.1383.peg.
- ATP + H+ + Pantetheine 4-phosphate → Dephospho-CoA + Diphosphate in the cytosol. Phosphopantetheine Adenylyltransferase (Ec 2.7.7.3), encoded by 1157429.3.956_15.peg.
- ATP + Dephospho-CoA → ADP + CoA + H+ in the cytosol. Dephospho Coenzyme A Kinase (EC 2.7.1.24), encoded by 1157429.3.623_12.peg.
- ATP + pantetheine ⇌ ADP + H+ + Pantetheine 4-phosphate in the cytosol. ATP:Pantothenate 4-Phosphotransferase (EC 2.7.1.33), encoded by 1157429.3.44_7.peg.
- D-4-Phosphopantothenate + CTP + L-cysteine → N-((R)-4-Phosphopantothenoyl)-L-cysteine + CMP + H+ + Diphosphate in the cytosol. (R)-4-Phosphopantothenate:L-Cysteine Ligase Ec:6.3.2.5, encoded by 1157429.3.1382.peg.

Genes: SG7_RS04105, 1157429.3.623_12.peg, 1157429.3.1423.peg, 1157429.3.2007.peg, 1157429.3.44_7.peg, 1157429.3.1383.peg, SG7_RS09750, SG7_RS09755, 1157429.3.956_15.peg, 1157429.3.1382.peg